yeast-GEM (sys-bio/antimony): Ubiquinone and other terpenoid-quinone biosynthesis
Organism: an organism or community that the file does not name
3 reactions and 5 genes.
The model file names no subsystems; reactions are grouped by the subsystem or pathway that their identifiers have in BiGG, VMH, KEGG or MetaCyc, so a group may be only a fragment of its pathway.

- 3-hexaprenyl-4-hydroxy-5-methoxybenzoic acid + H+ → 2-hexaprenyl-6-methoxyphenol + CO2 in the mitochondrion. 3-hexaprenyl-4-hydroxy-5-methoxybenzoate decarboxylase, encoded by PAD1 and FDC1. PMID 15792955.
- 4-hydroxybenzoate + nonaprenyl diphosphate → diphosphate + nonaprenyl 4-hydroxybenzoate in the cytoplasm. CAAX farnesyltransferase (EC 2.5.1.58), encoded by RAM1 and RAM2. PMID 1763050. model.S(601,221) curated (PR #222) | rxnDirection curated (PR #227)
- 3-(4-hydroxyphenyl)pyruvate + L-alanine ⇌ L-tyrosine + pyruvate in the cytoplasm. tyrosine transaminase (EC 2.6.1.57, 2.6.1.7), encoded by ARO9. PMID 9491082, 9491083.

Genes: PAD1, FDC1, RAM1, RAM2, ARO9